modelKMX_Inulinase (edkerk/pcSecYeastSpecies): Reactions with no subsystem (part 56 of 106)
Organism: an organism or community that the file does not name
17131 reactions and 738 genes.

12591. KLMA_20795 signal peptide recognition
   KLMA 20795 translocate 1 → KLMA 20795 translocate 2  (cytoplasm)

12592. Biding of KLMA_20795-SRPC-SRC to the translocator SEC61C SRCPC and SRC dissociation
   2 H2O + 2 GTP + KLMA 20795 translocate 2 → H+ + 2 phosphate + 2 GDP + KLMA 20795 translocate 3  (cytoplasm)

12593. Biding of KLMA_20795-SRPC-SRC to the translocator SEC61C alternative SRCPC and SRC dissociation
   2 H2O + 2 GTP + KLMA 20795 translocate 2 → H+ + 2 phosphate + 2 GDP + KLMA 20795 translocate 3  (cytoplasm)

12594. KLMA_20796 folding into c
   KLMA 20796 peptide → KLMA 20796 folding  (cytoplasm)

12595. KLMA_20796 Misfolding
   KLMA 20796 folding → KLMA 20796 misfolding  (cytoplasm)

12596. KLMA_20796 Misfolding
   KLMA 20796 misfolding → KLMA 20796 subunit  (cytoplasm)

12597. r_KLMA_20796_subunit_degradation
   413 ATP + 413 H2O + KLMA 20796 subunit → 413 H+ + 413 ADP + 413 phosphate + 15 L-glycine + 28 L-serine + 19 L-glutamate + 11 L-glutamine + 15 L-aspartate + 17 L-alanine + 36 L-asparagine + 10 L-arginine + 12 L-threonine + 7 L-cysteine + 4 L-tryptophan + 7 L-methionine + 36 L-leucine + 16 L-valine + 20 L-isoleucine + 24 L-lysine + 9 L-proline + 9 L-histidine + 15 L-phenylalanine + 9 L-tyrosine  (cytoplasm)

12598. KLMA_20798 signal peptide recognition
   KLMA 20798 peptide → KLMA 20798 translocate 1  (cytoplasm)

12599. KLMA_20798 signal peptide recognition
   KLMA 20798 translocate 1 → KLMA 20798 translocate 2  (cytoplasm)

12600. Biding of KLMA_20798-SRPC-SRC to the translocator SEC61C SRCPC and SRC dissociation
   2 H2O + 2 GTP + KLMA 20798 translocate 2 → H+ + 2 phosphate + 2 GDP + KLMA 20798 translocate 3  (cytoplasm)

12601. Biding of KLMA_20798-SRPC-SRC to the translocator SEC61C alternative SRCPC and SRC dissociation
   2 H2O + 2 GTP + KLMA 20798 translocate 2 → H+ + 2 phosphate + 2 GDP + KLMA 20798 translocate 3  (cytoplasm)

12602. KLMA_20811_Post_translation_PSTA_sec_RAC_complex
   KLMA 20811 peptide → KLMA 20811 translocate 1  (cytoplasm)

12603. KLMA_20811_Post_translation_PSTA_sec_Ssa1_Ydj1_Snl1_complex
   ATP + H2O + KLMA 20811 translocate 1 → H+ + ADP + phosphate + KLMA 20811 translocate 2  (cytoplasm)

12604. KLMA_20811_Post_translation_PSTA_sec_SEC61SEC63C_complex
   KLMA 20811 translocate 2 → KLMA 20811 translocate 3  (cytoplasm)

12605. KLMA_20826 signal peptide recognition
   KLMA 20826 peptide → KLMA 20826 translocate 1  (cytoplasm)

12606. KLMA_20826 signal peptide recognition
   KLMA 20826 translocate 1 → KLMA 20826 translocate 2  (cytoplasm)

12607. Biding of KLMA_20826-SRPC-SRC to the translocator SEC61C SRCPC and SRC dissociation
   2 H2O + 2 GTP + KLMA 20826 translocate 2 → H+ + 2 phosphate + 2 GDP + KLMA 20826 translocate 3  (cytoplasm)

12608. Biding of KLMA_20826-SRPC-SRC to the translocator SEC61C alternative SRCPC and SRC dissociation
   2 H2O + 2 GTP + KLMA 20826 translocate 2 → H+ + 2 phosphate + 2 GDP + KLMA 20826 translocate 3  (cytoplasm)

12609. KLMA_20827 folding into c
   KLMA 20827 peptide → KLMA 20827 folding  (cytoplasm)

12610. KLMA_20827 Misfolding
   KLMA 20827 folding → KLMA 20827 misfolding  (cytoplasm)

12611. KLMA_20827 Misfolding
   KLMA 20827 misfolding → KLMA 20827 subunit  (cytoplasm)

12612. r_KLMA_20827_subunit_degradation
   724 ATP + 724 H2O + KLMA 20827 subunit → 724 H+ + 724 ADP + 724 phosphate + 45 L-glycine + 39 L-serine + 42 L-glutamate + 12 L-glutamine + 27 L-aspartate + 30 L-alanine + 27 L-asparagine + 18 L-arginine + 37 L-threonine + 13 L-cysteine + 10 L-tryptophan + 17 L-methionine + 50 L-leucine + 39 L-valine + 27 L-isoleucine + 37 L-lysine + 34 L-proline + 9 L-histidine + 26 L-phenylalanine + 19 L-tyrosine  (cytoplasm)

12613. KLMA_20829 signal peptide recognition
   KLMA 20829 peptide → KLMA 20829 translocate 1  (cytoplasm)

12614. KLMA_20829 signal peptide recognition
   KLMA 20829 translocate 1 → KLMA 20829 translocate 2  (cytoplasm)

12615. Biding of KLMA_20829-SRPC-SRC to the translocator SEC61C SRCPC and SRC dissociation
   2 H2O + 2 GTP + KLMA 20829 translocate 2 → H+ + 2 phosphate + 2 GDP + KLMA 20829 translocate 3  (cytoplasm)

12616. Biding of KLMA_20829-SRPC-SRC to the translocator SEC61C alternative SRCPC and SRC dissociation
   2 H2O + 2 GTP + KLMA 20829 translocate 2 → H+ + 2 phosphate + 2 GDP + KLMA 20829 translocate 3  (cytoplasm)

12617. KLMA_20830_Post_translation_PSTA_sec_RAC_complex
   KLMA 20830 peptide → KLMA 20830 translocate 1  (cytoplasm)

12618. KLMA_20830_Post_translation_PSTA_sec_Ssa1_Ydj1_Snl1_complex
   ATP + H2O + KLMA 20830 translocate 1 → H+ + ADP + phosphate + KLMA 20830 translocate 2  (cytoplasm)

12619. KLMA_20830_Post_translation_PSTA_sec_SEC61SEC63C_complex
   KLMA 20830 translocate 2 → KLMA 20830 translocate 3  (cytoplasm)

12620. KLMA_20831 folding into c
   KLMA 20831 peptide → KLMA 20831 folding  (cytoplasm)

12621. KLMA_20831 Misfolding
   KLMA 20831 folding → KLMA 20831 misfolding  (cytoplasm)

12622. KLMA_20831 Misfolding
   KLMA 20831 misfolding → KLMA 20831 subunit  (cytoplasm)

12623. r_KLMA_20831_subunit_degradation
   634 ATP + 634 H2O + KLMA 20831 subunit → 634 H+ + 634 ADP + 634 phosphate + 34 L-glycine + 28 L-serine + 25 L-glutamate + 16 L-glutamine + 27 L-aspartate + 36 L-alanine + 25 L-asparagine + 14 L-arginine + 24 L-threonine + 12 L-cysteine + 5 L-tryptophan + 21 L-methionine + 48 L-leucine + 27 L-valine + 41 L-isoleucine + 32 L-lysine + 21 L-proline + 14 L-histidine + 22 L-phenylalanine + 17 L-tyrosine  (cytoplasm)

12624. KLMA_20832 folding into c
   KLMA 20832 peptide → KLMA 20832 folding  (cytoplasm)

12625. KLMA_20832 Misfolding
   KLMA 20832 folding → KLMA 20832 misfolding  (cytoplasm)

12626. KLMA_20832 Misfolding
   KLMA 20832 misfolding → KLMA 20832 subunit  (cytoplasm)

12627. r_KLMA_20832_subunit_degradation
   296 ATP + 296 H2O + KLMA 20832 subunit → 296 H+ + 296 ADP + 296 phosphate + 18 L-glycine + 12 L-serine + 14 L-glutamate + 5 L-glutamine + 16 L-aspartate + 8 L-alanine + 8 L-asparagine + 7 L-arginine + 23 L-threonine + 4 L-cysteine + 2 L-tryptophan + 6 L-methionine + 26 L-leucine + 15 L-valine + 17 L-isoleucine + 16 L-lysine + 11 L-proline + 6 L-histidine + 11 L-phenylalanine + 4 L-tyrosine  (cytoplasm)

12628. KLMA_20833 signal peptide recognition
   KLMA 20833 peptide → KLMA 20833 translocate 1  (cytoplasm)

12629. KLMA_20833 signal peptide recognition
   KLMA 20833 translocate 1 → KLMA 20833 translocate 2  (cytoplasm)

12630. Biding of KLMA_20833-SRPC-SRC to the translocator SEC61C SRCPC and SRC dissociation
   2 H2O + 2 GTP + KLMA 20833 translocate 2 → H+ + 2 phosphate + 2 GDP + KLMA 20833 translocate 3  (cytoplasm)

12631. Biding of KLMA_20833-SRPC-SRC to the translocator SEC61C alternative SRCPC and SRC dissociation
   2 H2O + 2 GTP + KLMA 20833 translocate 2 → H+ + 2 phosphate + 2 GDP + KLMA 20833 translocate 3  (cytoplasm)

12632. KLMA_20834 folding into c
   KLMA 20834 peptide → KLMA 20834 folding  (cytoplasm)

12633. KLMA_20834 Misfolding
   KLMA 20834 folding → KLMA 20834 misfolding  (cytoplasm)

12634. KLMA_20834 Misfolding
   KLMA 20834 misfolding → KLMA 20834 subunit  (cytoplasm)

12635. r_KLMA_20834_subunit_degradation
   718 ATP + 718 H2O + KLMA 20834 subunit → 718 H+ + 718 ADP + 718 phosphate + 39 L-glycine + 40 L-serine + 35 L-glutamate + 17 L-glutamine + 36 L-aspartate + 34 L-alanine + 19 L-asparagine + 12 L-arginine + 33 L-threonine + 7 L-cysteine + 4 L-tryptophan + 13 L-methionine + 53 L-leucine + 28 L-valine + 46 L-isoleucine + 38 L-lysine + 45 L-proline + 10 L-histidine + 24 L-phenylalanine + 21 L-tyrosine  (cytoplasm)

12636. KLMA_30001 signal peptide recognition
   KLMA 30001 peptide → KLMA 30001 translocate 1  (cytoplasm)

12637. KLMA_30001 signal peptide recognition
   KLMA 30001 translocate 1 → KLMA 30001 translocate 2  (cytoplasm)

12638. Biding of KLMA_30001-SRPC-SRC to the translocator SEC61C SRCPC and SRC dissociation
   2 H2O + 2 GTP + KLMA 30001 translocate 2 → H+ + 2 phosphate + 2 GDP + KLMA 30001 translocate 3  (cytoplasm)

12639. Biding of KLMA_30001-SRPC-SRC to the translocator SEC61C alternative SRCPC and SRC dissociation
   2 H2O + 2 GTP + KLMA 30001 translocate 2 → H+ + 2 phosphate + 2 GDP + KLMA 30001 translocate 3  (cytoplasm)

12640. KLMA_30009 folding into c
   KLMA 30009 peptide → KLMA 30009 folding  (cytoplasm)

12641. KLMA_30009 Misfolding
   KLMA 30009 folding → KLMA 30009 misfolding  (cytoplasm)

12642. KLMA_30009 Misfolding
   KLMA 30009 misfolding → KLMA 30009 subunit  (cytoplasm)

12643. r_KLMA_30009_subunit_degradation
   1332 ATP + 1332 H2O + KLMA 30009 subunit → 1332 H+ + 1332 ADP + 1332 phosphate + 68 L-glycine + 62 L-serine + 82 L-glutamate + 28 L-glutamine + 75 L-aspartate + 49 L-alanine + 58 L-asparagine + 34 L-arginine + 49 L-threonine + 7 L-cysteine + 19 L-tryptophan + 10 L-methionine + 75 L-leucine + 74 L-valine + 54 L-isoleucine + 82 L-lysine + 51 L-proline + 37 L-histidine + 58 L-phenylalanine + 54 L-tyrosine  (cytoplasm)

12644. KLMA_30010_Post_translation_PSTA_sec_RAC_complex
   KLMA 30010 peptide → KLMA 30010 translocate 1  (cytoplasm)

12645. KLMA_30010_Post_translation_PSTA_sec_Ssa1_Ydj1_Snl1_complex
   ATP + H2O + KLMA 30010 translocate 1 → H+ + ADP + phosphate + KLMA 30010 translocate 2  (cytoplasm)

12646. KLMA_30010_Post_translation_PSTA_sec_SEC61SEC63C_complex
   KLMA 30010 translocate 2 → KLMA 30010 translocate 3  (cytoplasm)

12647. KLMA_30011 folding into c
   KLMA 30011 peptide → KLMA 30011 folding  (cytoplasm)

12648. KLMA_30011 Misfolding
   KLMA 30011 folding → KLMA 30011 misfolding  (cytoplasm)

12649. KLMA_30011 Misfolding
   KLMA 30011 misfolding → KLMA 30011 subunit  (cytoplasm)

12650. r_KLMA_30011_subunit_degradation
   1098 ATP + 1098 H2O + KLMA 30011 subunit → 1098 H+ + 1098 ADP + 1098 phosphate + 73 L-glycine + 60 L-serine + 66 L-glutamate + 20 L-glutamine + 54 L-aspartate + 55 L-alanine + 48 L-asparagine + 31 L-arginine + 41 L-threonine + 5 L-cysteine + 11 L-tryptophan + 12 L-methionine + 72 L-leucine + 69 L-valine + 45 L-isoleucine + 68 L-lysine + 32 L-proline + 13 L-histidine + 41 L-phenylalanine + 30 L-tyrosine  (cytoplasm)

12651. KLMA_30016 folding into c
   KLMA 30016 peptide → KLMA 30016 folding  (cytoplasm)

12652. KLMA_30016 Misfolding
   KLMA 30016 folding → KLMA 30016 misfolding  (cytoplasm)

12653. KLMA_30016 Misfolding
   KLMA 30016 misfolding → KLMA 30016 subunit  (cytoplasm)

12654. r_KLMA_30016_subunit_degradation
   401 ATP + 401 H2O + KLMA 30016 subunit → 401 H+ + 401 ADP + 401 phosphate + 19 L-glycine + 19 L-serine + 19 L-glutamate + 10 L-glutamine + 20 L-aspartate + 22 L-alanine + 19 L-asparagine + 10 L-arginine + 23 L-threonine + L-cysteine + 6 L-tryptophan + 3 L-methionine + 28 L-leucine + 18 L-valine + 25 L-isoleucine + 26 L-lysine + 19 L-proline + 5 L-histidine + 9 L-phenylalanine + 9 L-tyrosine  (cytoplasm)

12655. KLMA_30017_Post_translation_PSTA_sec_RAC_complex
   KLMA 30017 peptide → KLMA 30017 translocate 1  (cytoplasm)

12656. KLMA_30017_Post_translation_PSTA_sec_Ssa1_Ydj1_Snl1_complex
   ATP + H2O + KLMA 30017 translocate 1 → H+ + ADP + phosphate + KLMA 30017 translocate 2  (cytoplasm)

12657. KLMA_30017_Post_translation_PSTA_sec_SEC61SEC63C_complex
   KLMA 30017 translocate 2 → KLMA 30017 translocate 3  (cytoplasm)

12658. KLMA_30018 folding into c
   KLMA 30018 peptide → KLMA 30018 folding  (cytoplasm)

12659. KLMA_30018 Misfolding
   KLMA 30018 folding → KLMA 30018 misfolding  (cytoplasm)

12660. KLMA_30018 Misfolding
   KLMA 30018 misfolding → KLMA 30018 subunit  (cytoplasm)

12661. r_KLMA_30018_subunit_degradation
   443 ATP + 443 H2O + KLMA 30018 subunit → 443 H+ + 443 ADP + 443 phosphate + 17 L-glycine + 18 L-serine + 24 L-glutamate + 13 L-glutamine + 22 L-aspartate + 28 L-alanine + 19 L-asparagine + 9 L-arginine + 24 L-threonine + 2 L-cysteine + 3 L-tryptophan + 3 L-methionine + 33 L-leucine + 28 L-valine + 19 L-isoleucine + 30 L-lysine + 11 L-proline + 8 L-histidine + 18 L-phenylalanine + 13 L-tyrosine  (cytoplasm)

12662. KLMA_30019 signal peptide recognition
   KLMA 30019 peptide → KLMA 30019 translocate 1  (cytoplasm)

12663. KLMA_30019 signal peptide recognition
   KLMA 30019 translocate 1 → KLMA 30019 translocate 2  (cytoplasm)

12664. Biding of KLMA_30019-SRPC-SRC to the translocator SEC61C SRCPC and SRC dissociation
   2 H2O + 2 GTP + KLMA 30019 translocate 2 → H+ + 2 phosphate + 2 GDP + KLMA 30019 translocate 3  (cytoplasm)

12665. Biding of KLMA_30019-SRPC-SRC to the translocator SEC61C alternative SRCPC and SRC dissociation
   2 H2O + 2 GTP + KLMA 30019 translocate 2 → H+ + 2 phosphate + 2 GDP + KLMA 30019 translocate 3  (cytoplasm)

12666. KLMA_30024 folding into c
   KLMA 30024 peptide → KLMA 30024 folding  (cytoplasm)

12667. KLMA_30024 Misfolding
   KLMA 30024 folding → KLMA 30024 misfolding  (cytoplasm)

12668. KLMA_30024 Misfolding
   KLMA 30024 misfolding → KLMA 30024 subunit  (cytoplasm)

12669. r_KLMA_30024_subunit_degradation
   513 ATP + 513 H2O + KLMA 30024 subunit → 513 H+ + 513 ADP + 513 phosphate + 22 L-glycine + 24 L-serine + 27 L-glutamate + 18 L-glutamine + 20 L-aspartate + 33 L-alanine + 16 L-asparagine + 4 L-arginine + 21 L-threonine + 3 L-cysteine + 4 L-tryptophan + 13 L-methionine + 39 L-leucine + 31 L-valine + 25 L-isoleucine + 36 L-lysine + 20 L-proline + 13 L-histidine + 12 L-phenylalanine + 15 L-tyrosine  (cytoplasm)

12670. KLMA_30028 signal peptide recognition
   KLMA 30028 peptide → KLMA 30028 translocate 1  (cytoplasm)

12671. KLMA_30028 signal peptide recognition
   KLMA 30028 translocate 1 → KLMA 30028 translocate 2  (cytoplasm)

12672. Biding of KLMA_30028-SRPC-SRC to the translocator SEC61C SRCPC and SRC dissociation
   2 H2O + 2 GTP + KLMA 30028 translocate 2 → H+ + 2 phosphate + 2 GDP + KLMA 30028 translocate 3  (cytoplasm)

12673. Biding of KLMA_30028-SRPC-SRC to the translocator SEC61C alternative SRCPC and SRC dissociation
   2 H2O + 2 GTP + KLMA 30028 translocate 2 → H+ + 2 phosphate + 2 GDP + KLMA 30028 translocate 3  (cytoplasm)

12674. KLMA_30029 folding into c
   KLMA 30029 peptide → KLMA 30029 folding  (cytoplasm)

12675. KLMA_30029 Misfolding
   KLMA 30029 folding → KLMA 30029 misfolding  (cytoplasm)

12676. KLMA_30029 Misfolding
   KLMA 30029 misfolding → KLMA 30029 subunit  (cytoplasm)

12677. r_KLMA_30029_subunit_degradation
   639 ATP + 639 H2O + KLMA 30029 subunit → 639 H+ + 639 ADP + 639 phosphate + 38 L-glycine + 35 L-serine + 38 L-glutamate + 20 L-glutamine + 25 L-aspartate + 37 L-alanine + 18 L-asparagine + 24 L-arginine + 26 L-threonine + 6 L-cysteine + 3 L-tryptophan + 9 L-methionine + 45 L-leucine + 49 L-valine + 30 L-isoleucine + 30 L-lysine + 16 L-proline + 11 L-histidine + 17 L-phenylalanine + 16 L-tyrosine  (cytoplasm)

12678. KLMA_30031 signal peptide recognition
   KLMA 30031 peptide → KLMA 30031 translocate 1  (cytoplasm)

12679. KLMA_30031 signal peptide recognition
   KLMA 30031 translocate 1 → KLMA 30031 translocate 2  (cytoplasm)

12680. Biding of KLMA_30031-SRPC-SRC to the translocator SEC61C SRCPC and SRC dissociation
   2 H2O + 2 GTP + KLMA 30031 translocate 2 → H+ + 2 phosphate + 2 GDP + KLMA 30031 translocate 3  (cytoplasm)

12681. Biding of KLMA_30031-SRPC-SRC to the translocator SEC61C alternative SRCPC and SRC dissociation
   2 H2O + 2 GTP + KLMA 30031 translocate 2 → H+ + 2 phosphate + 2 GDP + KLMA 30031 translocate 3  (cytoplasm)

12682. KLMA_30034 signal peptide recognition
   KLMA 30034 peptide → KLMA 30034 translocate 1  (cytoplasm)

12683. KLMA_30034 signal peptide recognition
   KLMA 30034 translocate 1 → KLMA 30034 translocate 2  (cytoplasm)

12684. Biding of KLMA_30034-SRPC-SRC to the translocator SEC61C SRCPC and SRC dissociation
   2 H2O + 2 GTP + KLMA 30034 translocate 2 → H+ + 2 phosphate + 2 GDP + KLMA 30034 translocate 3  (cytoplasm)

12685. Biding of KLMA_30034-SRPC-SRC to the translocator SEC61C alternative SRCPC and SRC dissociation
   2 H2O + 2 GTP + KLMA 30034 translocate 2 → H+ + 2 phosphate + 2 GDP + KLMA 30034 translocate 3  (cytoplasm)

12686. KLMA_30035 signal peptide recognition
   KLMA 30035 peptide → KLMA 30035 translocate 1  (cytoplasm)

12687. KLMA_30035 signal peptide recognition
   KLMA 30035 translocate 1 → KLMA 30035 translocate 2  (cytoplasm)

12688. Biding of KLMA_30035-SRPC-SRC to the translocator SEC61C SRCPC and SRC dissociation
   2 H2O + 2 GTP + KLMA 30035 translocate 2 → H+ + 2 phosphate + 2 GDP + KLMA 30035 translocate 3  (cytoplasm)

12689. Biding of KLMA_30035-SRPC-SRC to the translocator SEC61C alternative SRCPC and SRC dissociation
   2 H2O + 2 GTP + KLMA 30035 translocate 2 → H+ + 2 phosphate + 2 GDP + KLMA 30035 translocate 3  (cytoplasm)

12690. KLMA_30042 folding into c
   KLMA 30042 peptide → KLMA 30042 folding  (cytoplasm)

12691. KLMA_30042 Misfolding
   KLMA 30042 folding → KLMA 30042 misfolding  (cytoplasm)

12692. KLMA_30042 Misfolding
   KLMA 30042 misfolding → KLMA 30042 subunit  (cytoplasm)

12693. r_KLMA_30042_subunit_degradation
   252 ATP + 252 H2O + KLMA 30042 subunit → 252 H+ + 252 ADP + 252 phosphate + 18 L-glycine + 7 L-serine + 15 L-glutamate + 11 L-glutamine + 13 L-aspartate + 14 L-alanine + 9 L-asparagine + 6 L-arginine + 10 L-threonine + L-cysteine + 2 L-tryptophan + 5 L-methionine + 15 L-leucine + 11 L-valine + 9 L-isoleucine + 16 L-lysine + 10 L-proline + 6 L-histidine + 11 L-phenylalanine + 6 L-tyrosine  (cytoplasm)

12694. KLMA_30047 folding into c
   KLMA 30047 peptide → KLMA 30047 folding  (cytoplasm)

12695. KLMA_30047 Misfolding
   KLMA 30047 folding → KLMA 30047 misfolding  (cytoplasm)

12696. KLMA_30047 Misfolding
   KLMA 30047 misfolding → KLMA 30047 subunit  (cytoplasm)

12697. r_KLMA_30047_subunit_degradation
   676 ATP + 676 H2O + KLMA 30047 subunit → 676 H+ + 676 ADP + 676 phosphate + 30 L-glycine + 39 L-serine + 37 L-glutamate + 34 L-glutamine + 27 L-aspartate + 36 L-alanine + 16 L-asparagine + 16 L-arginine + 39 L-threonine + 11 L-cysteine + 6 L-tryptophan + 13 L-methionine + 48 L-leucine + 40 L-valine + 32 L-isoleucine + 30 L-lysine + 15 L-proline + 17 L-histidine + 12 L-phenylalanine + 23 L-tyrosine  (cytoplasm)

12698. KLMA_30063 signal peptide recognition
   KLMA 30063 peptide → KLMA 30063 translocate 1  (cytoplasm)

12699. KLMA_30063 signal peptide recognition
   KLMA 30063 translocate 1 → KLMA 30063 translocate 2  (cytoplasm)

12700. Biding of KLMA_30063-SRPC-SRC to the translocator SEC61C SRCPC and SRC dissociation
   2 H2O + 2 GTP + KLMA 30063 translocate 2 → H+ + 2 phosphate + 2 GDP + KLMA 30063 translocate 3  (cytoplasm)

12701. Biding of KLMA_30063-SRPC-SRC to the translocator SEC61C alternative SRCPC and SRC dissociation
   2 H2O + 2 GTP + KLMA 30063 translocate 2 → H+ + 2 phosphate + 2 GDP + KLMA 30063 translocate 3  (cytoplasm)

12702. KLMA_30070 folding into c
   KLMA 30070 peptide → KLMA 30070 folding  (cytoplasm)

12703. KLMA_30070 Misfolding
   KLMA 30070 folding → KLMA 30070 misfolding  (cytoplasm)

12704. KLMA_30070 Misfolding
   KLMA 30070 misfolding → KLMA 30070 subunit  (cytoplasm)

12705. r_KLMA_30070_subunit_degradation
   260 ATP + 260 H2O + KLMA 30070 subunit → 260 H+ + 260 ADP + 260 phosphate + 12 L-glycine + 15 L-serine + 20 L-glutamate + 8 L-glutamine + 10 L-aspartate + 13 L-alanine + 7 L-asparagine + 13 L-arginine + 10 L-threonine + 4 L-cysteine + 2 L-tryptophan + 2 L-methionine + 22 L-leucine + 9 L-valine + 16 L-isoleucine + 14 L-lysine + 7 L-proline + 4 L-histidine + 6 L-phenylalanine + 7 L-tyrosine  (cytoplasm)

12706. KLMA_30071 folding into c
   KLMA 30071 peptide → KLMA 30071 folding  (cytoplasm)

12707. KLMA_30071 Misfolding
   KLMA 30071 folding → KLMA 30071 misfolding  (cytoplasm)

12708. KLMA_30071 Misfolding
   KLMA 30071 misfolding → KLMA 30071 subunit  (cytoplasm)

12709. r_KLMA_30071_subunit_degradation
   889 ATP + 889 H2O + KLMA 30071 subunit → 889 H+ + 889 ADP + 889 phosphate + 40 L-glycine + 53 L-serine + 52 L-glutamate + 27 L-glutamine + 37 L-aspartate + 35 L-alanine + 31 L-asparagine + 32 L-arginine + 44 L-threonine + 3 L-cysteine + L-tryptophan + 12 L-methionine + 71 L-leucine + 46 L-valine + 56 L-isoleucine + 56 L-lysine + 37 L-proline + 11 L-histidine + 25 L-phenylalanine + 16 L-tyrosine  (cytoplasm)

12710. sec_Vps1p_Chc1p_Clc1p_complex_formation
   KLMA 30071 folding + KLMA 20264 folding + KLMA 30180 folding → sec Vps1p Chc1p Clc1p complex  (cytoplasm)

12711. KLMA_30073_Post_translation_PSTA_sec_RAC_complex
   KLMA 30073 peptide → KLMA 30073 translocate 1  (cytoplasm)

12712. KLMA_30073_Post_translation_PSTA_sec_Ssa1_Ydj1_Snl1_complex
   ATP + H2O + KLMA 30073 translocate 1 → H+ + ADP + phosphate + KLMA 30073 translocate 2  (cytoplasm)

12713. KLMA_30073_Post_translation_PSTA_sec_SEC61SEC63C_complex
   KLMA 30073 translocate 2 → KLMA 30073 translocate 3  (cytoplasm)

12714. KLMA_30075 folding into c
   KLMA 30075 peptide → KLMA 30075 folding  (cytoplasm)

12715. KLMA_30075 Misfolding
   KLMA 30075 folding → KLMA 30075 misfolding  (cytoplasm)

12716. KLMA_30075 Misfolding
   KLMA 30075 misfolding → KLMA 30075 subunit  (cytoplasm)

12717. r_KLMA_30075_subunit_degradation
   626 ATP + 626 H2O + KLMA 30075 subunit → 626 H+ + 626 ADP + 626 phosphate + 21 L-glycine + 33 L-serine + 36 L-glutamate + 18 L-glutamine + 27 L-aspartate + 48 L-alanine + 16 L-asparagine + 28 L-arginine + 30 L-threonine + 4 L-cysteine + 7 L-tryptophan + 13 L-methionine + 53 L-leucine + 33 L-valine + 31 L-isoleucine + 24 L-lysine + 16 L-proline + 13 L-histidine + 22 L-phenylalanine + 10 L-tyrosine  (cytoplasm)

12718. KLMA_30086 folding into c
   KLMA 30086 peptide → KLMA 30086 folding  (cytoplasm)

12719. KLMA_30086 Misfolding
   KLMA 30086 folding → KLMA 30086 misfolding  (cytoplasm)

12720. KLMA_30086 Misfolding
   KLMA 30086 misfolding → KLMA 30086 subunit  (cytoplasm)

12721. r_KLMA_30086_subunit_degradation
   374 ATP + 374 H2O + KLMA 30086 subunit → 374 H+ + 374 ADP + 374 phosphate + 25 L-glycine + 13 L-serine + 28 L-glutamate + 8 L-glutamine + 14 L-aspartate + 18 L-alanine + 15 L-asparagine + 14 L-arginine + 21 L-threonine + 5 L-cysteine + 2 L-tryptophan + 6 L-methionine + 27 L-leucine + 22 L-valine + 9 L-isoleucine + 15 L-lysine + 7 L-proline + 14 L-histidine + 14 L-phenylalanine + 12 L-tyrosine  (cytoplasm)

12722. KLMA_30088 folding into c
   KLMA 30088 peptide → KLMA 30088 folding  (cytoplasm)

12723. KLMA_30088 Misfolding
   KLMA 30088 folding → KLMA 30088 misfolding  (cytoplasm)

12724. KLMA_30088 Misfolding
   KLMA 30088 misfolding → KLMA 30088 subunit  (cytoplasm)

12725. r_KLMA_30088_subunit_degradation
   911 ATP + 911 H2O + KLMA 30088 subunit → 911 H+ + 911 ADP + 911 phosphate + 53 L-glycine + 33 L-serine + 56 L-glutamate + 19 L-glutamine + 34 L-aspartate + 53 L-alanine + 31 L-asparagine + 23 L-arginine + 44 L-threonine + 7 L-cysteine + 11 L-tryptophan + 19 L-methionine + 58 L-leucine + 53 L-valine + 48 L-isoleucine + 64 L-lysine + 28 L-proline + 19 L-histidine + 17 L-phenylalanine + 32 L-tyrosine  (cytoplasm)

12726. KLMA_30093 signal peptide recognition
   KLMA 30093 peptide → KLMA 30093 translocate 1  (cytoplasm)

12727. KLMA_30093 signal peptide recognition
   KLMA 30093 translocate 1 → KLMA 30093 translocate 2  (cytoplasm)

12728. Biding of KLMA_30093-SRPC-SRC to the translocator SEC61C SRCPC and SRC dissociation
   2 H2O + 2 GTP + KLMA 30093 translocate 2 → H+ + 2 phosphate + 2 GDP + KLMA 30093 translocate 3  (cytoplasm)

12729. Biding of KLMA_30093-SRPC-SRC to the translocator SEC61C alternative SRCPC and SRC dissociation
   2 H2O + 2 GTP + KLMA 30093 translocate 2 → H+ + 2 phosphate + 2 GDP + KLMA 30093 translocate 3  (cytoplasm)

12730. KLMA_30099 folding into c
   KLMA 30099 peptide → KLMA 30099 folding  (cytoplasm)

12731. KLMA_30099 Misfolding
   KLMA 30099 folding → KLMA 30099 misfolding  (cytoplasm)

12732. KLMA_30099 Misfolding
   KLMA 30099 misfolding → KLMA 30099 subunit  (cytoplasm)

12733. r_KLMA_30099_subunit_degradation
   735 ATP + 735 H2O + KLMA 30099 subunit → 735 H+ + 735 ADP + 735 phosphate + 56 L-glycine + 34 L-serine + 39 L-glutamate + 20 L-glutamine + 30 L-aspartate + 42 L-alanine + 23 L-asparagine + 19 L-arginine + 37 L-threonine + 5 L-cysteine + 5 L-tryptophan + 6 L-methionine + 44 L-leucine + 37 L-valine + 36 L-isoleucine + 40 L-lysine + 27 L-proline + 13 L-histidine + 27 L-phenylalanine + 27 L-tyrosine  (cytoplasm)

12734. KLMA_30107 signal peptide recognition
   KLMA 30107 peptide → KLMA 30107 translocate 1  (cytoplasm)

12735. KLMA_30107 signal peptide recognition
   KLMA 30107 translocate 1 → KLMA 30107 translocate 2  (cytoplasm)

12736. Biding of KLMA_30107-SRPC-SRC to the translocator SEC61C SRCPC and SRC dissociation
   2 H2O + 2 GTP + KLMA 30107 translocate 2 → H+ + 2 phosphate + 2 GDP + KLMA 30107 translocate 3  (cytoplasm)

12737. Biding of KLMA_30107-SRPC-SRC to the translocator SEC61C alternative SRCPC and SRC dissociation
   2 H2O + 2 GTP + KLMA 30107 translocate 2 → H+ + 2 phosphate + 2 GDP + KLMA 30107 translocate 3  (cytoplasm)

12738. KLMA_30111 folding into c
   KLMA 30111 peptide → KLMA 30111 folding  (cytoplasm)

12739. KLMA_30111 Misfolding
   KLMA 30111 folding → KLMA 30111 misfolding  (cytoplasm)

12740. KLMA_30111 Misfolding
   KLMA 30111 misfolding → KLMA 30111 subunit  (cytoplasm)

12741. r_KLMA_30111_subunit_degradation
   566 ATP + 566 H2O + KLMA 30111 subunit → 566 H+ + 566 ADP + 566 phosphate + 33 L-glycine + 34 L-serine + 22 L-glutamate + 27 L-glutamine + 21 L-aspartate + 28 L-alanine + 20 L-asparagine + 13 L-arginine + 26 L-threonine + 9 L-cysteine + 5 L-tryptophan + 6 L-methionine + 50 L-leucine + 37 L-valine + 25 L-isoleucine + 26 L-lysine + 16 L-proline + 16 L-histidine + 12 L-phenylalanine + 11 L-tyrosine  (cytoplasm)

12742. KLMA_30124_Post_translation_PSTB_sec_Sgt2_Get4_Get5_complex
   KLMA 30124 peptide → KLMA 30124 translocate 1  (cytoplasm)

12743. KLMA_30124_Post_translation_PSTB_sec_Get3_complex
   ATP + H2O + KLMA 30124 translocate 1 → H+ + ADP + phosphate + KLMA 30124 translocate 2  (cytoplasm)

12744. KLMA_30136 folding into c
   KLMA 30136 peptide → KLMA 30136 folding  (cytoplasm)

12745. KLMA_30136 Misfolding
   KLMA 30136 folding → KLMA 30136 misfolding  (cytoplasm)

12746. KLMA_30136 Misfolding
   KLMA 30136 misfolding → KLMA 30136 subunit  (cytoplasm)

12747. r_KLMA_30136_subunit_degradation
   634 ATP + 634 H2O + KLMA 30136 subunit → 634 H+ + 634 ADP + 634 phosphate + 48 L-glycine + 33 L-serine + 33 L-glutamate + 16 L-glutamine + 25 L-aspartate + 39 L-alanine + 20 L-asparagine + 12 L-arginine + 27 L-threonine + 6 L-cysteine + 3 L-tryptophan + 9 L-methionine + 37 L-leucine + 37 L-valine + 38 L-isoleucine + 37 L-lysine + 20 L-proline + 12 L-histidine + 25 L-phenylalanine + 12 L-tyrosine  (cytoplasm)

12748. KLMA_30149 folding into c
   KLMA 30149 peptide → KLMA 30149 folding  (cytoplasm)

12749. KLMA_30149 Misfolding
   KLMA 30149 folding → KLMA 30149 misfolding  (cytoplasm)

12750. KLMA_30149 Misfolding
   KLMA 30149 misfolding → KLMA 30149 subunit  (cytoplasm)

12751. r_KLMA_30149_subunit_degradation
   539 ATP + 539 H2O + KLMA 30149 subunit → 539 H+ + 539 ADP + 539 phosphate + 27 L-glycine + 22 L-serine + 29 L-glutamate + 14 L-glutamine + 31 L-aspartate + 27 L-alanine + 14 L-asparagine + 15 L-arginine + 34 L-threonine + L-cysteine + 5 L-tryptophan + 12 L-methionine + 30 L-leucine + 30 L-valine + 32 L-isoleucine + 37 L-lysine + 12 L-proline + 10 L-histidine + 18 L-phenylalanine + 16 L-tyrosine  (cytoplasm)

12752. KLMA_30152 signal peptide recognition
   KLMA 30152 peptide → KLMA 30152 translocate 1  (cytoplasm)

12753. KLMA_30152 signal peptide recognition
   KLMA 30152 translocate 1 → KLMA 30152 translocate 2  (cytoplasm)

12754. Biding of KLMA_30152-SRPC-SRC to the translocator SEC61C SRCPC and SRC dissociation
   2 H2O + 2 GTP + KLMA 30152 translocate 2 → H+ + 2 phosphate + 2 GDP + KLMA 30152 translocate 3  (cytoplasm)

12755. Biding of KLMA_30152-SRPC-SRC to the translocator SEC61C alternative SRCPC and SRC dissociation
   2 H2O + 2 GTP + KLMA 30152 translocate 2 → H+ + 2 phosphate + 2 GDP + KLMA 30152 translocate 3  (cytoplasm)

12756. KLMA_30154 folding into c
   KLMA 30154 peptide → KLMA 30154 folding  (cytoplasm)

12757. KLMA_30154 Misfolding
   KLMA 30154 folding → KLMA 30154 misfolding  (cytoplasm)

12758. KLMA_30154 Misfolding
   KLMA 30154 misfolding → KLMA 30154 subunit  (cytoplasm)

12759. r_KLMA_30154_subunit_degradation
   868 ATP + 868 H2O + KLMA 30154 subunit → 868 H+ + 868 ADP + 868 phosphate + 32 L-glycine + 43 L-serine + 57 L-glutamate + 16 L-glutamine + 42 L-aspartate + 40 L-alanine + 45 L-asparagine + 43 L-arginine + 32 L-threonine + 5 L-cysteine + 10 L-tryptophan + 16 L-methionine + 61 L-leucine + 39 L-valine + 37 L-isoleucine + 32 L-lysine + 32 L-proline + 22 L-histidine + 35 L-phenylalanine + 30 L-tyrosine  (cytoplasm)

12760. KLMA_30155_Post_translation_PSTA_sec_RAC_complex
   KLMA 30155 peptide → KLMA 30155 translocate 1  (cytoplasm)

12761. KLMA_30155_Post_translation_PSTA_sec_Ssa1_Ydj1_Snl1_complex
   ATP + H2O + KLMA 30155 translocate 1 → H+ + ADP + phosphate + KLMA 30155 translocate 2  (cytoplasm)

12762. KLMA_30155_Post_translation_PSTA_sec_SEC61SEC63C_complex
   KLMA 30155 translocate 2 → KLMA 30155 translocate 3  (cytoplasm)

12763. KLMA_30158 signal peptide recognition
   KLMA 30158 peptide → KLMA 30158 translocate 1  (cytoplasm)

12764. KLMA_30158 signal peptide recognition
   KLMA 30158 translocate 1 → KLMA 30158 translocate 2  (cytoplasm)

12765. Biding of KLMA_30158-SRPC-SRC to the translocator SEC61C SRCPC and SRC dissociation
   2 H2O + 2 GTP + KLMA 30158 translocate 2 → H+ + 2 phosphate + 2 GDP + KLMA 30158 translocate 3  (cytoplasm)

12766. Biding of KLMA_30158-SRPC-SRC to the translocator SEC61C alternative SRCPC and SRC dissociation
   2 H2O + 2 GTP + KLMA 30158 translocate 2 → H+ + 2 phosphate + 2 GDP + KLMA 30158 translocate 3  (cytoplasm)

12767. KLMA_30164 signal peptide recognition
   KLMA 30164 peptide → KLMA 30164 translocate 1  (cytoplasm)

12768. KLMA_30164 signal peptide recognition
   KLMA 30164 translocate 1 → KLMA 30164 translocate 2  (cytoplasm)

12769. Biding of KLMA_30164-SRPC-SRC to the translocator SEC61C SRCPC and SRC dissociation
   2 H2O + 2 GTP + KLMA 30164 translocate 2 → H+ + 2 phosphate + 2 GDP + KLMA 30164 translocate 3  (cytoplasm)

12770. Biding of KLMA_30164-SRPC-SRC to the translocator SEC61C alternative SRCPC and SRC dissociation
   2 H2O + 2 GTP + KLMA 30164 translocate 2 → H+ + 2 phosphate + 2 GDP + KLMA 30164 translocate 3  (cytoplasm)

12771. KLMA_30168 folding into c
   KLMA 30168 peptide → KLMA 30168 folding  (cytoplasm)

12772. KLMA_30168 Misfolding
   KLMA 30168 folding → KLMA 30168 misfolding  (cytoplasm)

12773. KLMA_30168 Misfolding
   KLMA 30168 misfolding → KLMA 30168 subunit  (cytoplasm)

12774. r_KLMA_30168_subunit_degradation
   442 ATP + 442 H2O + KLMA 30168 subunit → 442 H+ + 442 ADP + 442 phosphate + 14 L-glycine + 25 L-serine + 26 L-glutamate + 9 L-glutamine + 23 L-aspartate + 33 L-alanine + 19 L-asparagine + 9 L-arginine + 20 L-threonine + 7 L-cysteine + L-tryptophan + 10 L-methionine + 25 L-leucine + 23 L-valine + 23 L-isoleucine + 28 L-lysine + 8 L-proline + 9 L-histidine + 22 L-phenylalanine + 7 L-tyrosine  (cytoplasm)

12775. KLMA_30194_Post_translation_PSTA_sec_RAC_complex
   KLMA 30194 peptide → KLMA 30194 translocate 1  (cytoplasm)

12776. KLMA_30194_Post_translation_PSTA_sec_Ssa1_Ydj1_Snl1_complex
   ATP + H2O + KLMA 30194 translocate 1 → H+ + ADP + phosphate + KLMA 30194 translocate 2  (cytoplasm)

12777. KLMA_30194_Post_translation_PSTA_sec_SEC61SEC63C_complex
   KLMA 30194 translocate 2 → KLMA 30194 translocate 3  (cytoplasm)

12778. KLMA_30199 folding into c
   KLMA 30199 peptide → KLMA 30199 folding  (cytoplasm)

12779. KLMA_30199 Misfolding
   KLMA 30199 folding → KLMA 30199 misfolding  (cytoplasm)

12780. KLMA_30199 Misfolding
   KLMA 30199 misfolding → KLMA 30199 subunit  (cytoplasm)

12781. r_KLMA_30199_subunit_degradation
   526 ATP + 526 H2O + KLMA 30199 subunit → 526 H+ + 526 ADP + 526 phosphate + 15 L-glycine + 21 L-serine + 45 L-glutamate + 8 L-glutamine + 22 L-aspartate + 40 L-alanine + 21 L-asparagine + 16 L-arginine + 16 L-threonine + 3 L-cysteine + 6 L-tryptophan + 13 L-methionine + 35 L-leucine + 21 L-valine + 25 L-isoleucine + 36 L-lysine + 12 L-proline + 11 L-histidine + 29 L-phenylalanine + 11 L-tyrosine  (cytoplasm)

12782. KLMA_30203 folding into c
   KLMA 30203 peptide → KLMA 30203 folding  (cytoplasm)

12783. KLMA_30203 Misfolding
   KLMA 30203 folding → KLMA 30203 misfolding  (cytoplasm)

12784. KLMA_30203 Misfolding
   KLMA 30203 misfolding → KLMA 30203 subunit  (cytoplasm)

12785. r_KLMA_30203_subunit_degradation
   669 ATP + 669 H2O + KLMA 30203 subunit → 669 H+ + 669 ADP + 669 phosphate + 23 L-glycine + 31 L-serine + 30 L-glutamate + 27 L-glutamine + 31 L-aspartate + 24 L-alanine + 24 L-asparagine + 22 L-arginine + 33 L-threonine + 8 L-cysteine + 7 L-tryptophan + 14 L-methionine + 55 L-leucine + 30 L-valine + 25 L-isoleucine + 39 L-lysine + 25 L-proline + 11 L-histidine + 28 L-phenylalanine + 29 L-tyrosine  (cytoplasm)

12786. KLMA_30204 signal peptide recognition
   KLMA 30204 peptide → KLMA 30204 translocate 1  (cytoplasm)

12787. KLMA_30204 signal peptide recognition
   KLMA 30204 translocate 1 → KLMA 30204 translocate 2  (cytoplasm)

12788. Biding of KLMA_30204-SRPC-SRC to the translocator SEC61C SRCPC and SRC dissociation
   2 H2O + 2 GTP + KLMA 30204 translocate 2 → H+ + 2 phosphate + 2 GDP + KLMA 30204 translocate 3  (cytoplasm)

12789. Biding of KLMA_30204-SRPC-SRC to the translocator SEC61C alternative SRCPC and SRC dissociation
   2 H2O + 2 GTP + KLMA 30204 translocate 2 → H+ + 2 phosphate + 2 GDP + KLMA 30204 translocate 3  (cytoplasm)

12790. KLMA_30208_Post_translation_PSTA_sec_RAC_complex
   KLMA 30208 peptide → KLMA 30208 translocate 1  (cytoplasm)

12791. KLMA_30208_Post_translation_PSTA_sec_Ssa1_Ydj1_Snl1_complex
   ATP + H2O + KLMA 30208 translocate 1 → H+ + ADP + phosphate + KLMA 30208 translocate 2  (cytoplasm)

12792. KLMA_30208_Post_translation_PSTA_sec_SEC61SEC63C_complex
   KLMA 30208 translocate 2 → KLMA 30208 translocate 3  (cytoplasm)

12793. KLMA_30211 folding into c
   KLMA 30211 peptide → KLMA 30211 folding  (cytoplasm)

12794. KLMA_30211 Misfolding
   KLMA 30211 folding → KLMA 30211 misfolding  (cytoplasm)

12795. KLMA_30211 Misfolding
   KLMA 30211 misfolding → KLMA 30211 subunit  (cytoplasm)

12796. r_KLMA_30211_subunit_degradation
   516 ATP + 516 H2O + KLMA 30211 subunit → 516 H+ + 516 ADP + 516 phosphate + 27 L-glycine + 20 L-serine + 31 L-glutamate + 18 L-glutamine + 22 L-aspartate + 31 L-alanine + 18 L-asparagine + 9 L-arginine + 14 L-threonine + 3 L-cysteine + L-tryptophan + 9 L-methionine + 38 L-leucine + 31 L-valine + 21 L-isoleucine + 43 L-lysine + 26 L-proline + 6 L-histidine + 16 L-phenylalanine + 14 L-tyrosine  (cytoplasm)

12797. KLMA_30221 signal peptide recognition
   KLMA 30221 peptide → KLMA 30221 translocate 1  (cytoplasm)

12798. KLMA_30221 signal peptide recognition
   KLMA 30221 translocate 1 → KLMA 30221 translocate 2  (cytoplasm)

12799. Biding of KLMA_30221-SRPC-SRC to the translocator SEC61C SRCPC and SRC dissociation
   2 H2O + 2 GTP + KLMA 30221 translocate 2 → H+ + 2 phosphate + 2 GDP + KLMA 30221 translocate 3  (cytoplasm)

12800. Biding of KLMA_30221-SRPC-SRC to the translocator SEC61C alternative SRCPC and SRC dissociation
   2 H2O + 2 GTP + KLMA 30221 translocate 2 → H+ + 2 phosphate + 2 GDP + KLMA 30221 translocate 3  (cytoplasm)

12801. KLMA_30225 folding into c
   KLMA 30225 peptide → KLMA 30225 folding  (cytoplasm)

12802. KLMA_30225 Misfolding
   KLMA 30225 folding → KLMA 30225 misfolding  (cytoplasm)

12803. KLMA_30225 Misfolding
   KLMA 30225 misfolding → KLMA 30225 subunit  (cytoplasm)

12804. r_KLMA_30225_subunit_degradation
   442 ATP + 442 H2O + KLMA 30225 subunit → 442 H+ + 442 ADP + 442 phosphate + 20 L-glycine + 22 L-serine + 26 L-glutamate + 13 L-glutamine + 15 L-aspartate + 22 L-alanine + 14 L-asparagine + 15 L-arginine + 19 L-threonine + 5 L-cysteine + 3 L-tryptophan + 15 L-methionine + 26 L-leucine + 21 L-valine + 23 L-isoleucine + 23 L-lysine + 20 L-proline + 9 L-histidine + 21 L-phenylalanine + 9 L-tyrosine  (cytoplasm)

12805. KLMA_30227 folding into c
   KLMA 30227 peptide → KLMA 30227 folding  (cytoplasm)

12806. KLMA_30227 Misfolding
   KLMA 30227 folding → KLMA 30227 misfolding  (cytoplasm)

12807. KLMA_30227 Misfolding
   KLMA 30227 misfolding → KLMA 30227 subunit  (cytoplasm)

12808. r_KLMA_30227_subunit_degradation
   2502 ATP + 2502 H2O + KLMA 30227 subunit → 2502 H+ + 2502 ADP + 2502 phosphate + 92 L-glycine + 218 L-serine + 92 L-glutamate + 73 L-glutamine + 127 L-aspartate + 93 L-alanine + 151 L-asparagine + 78 L-arginine + 132 L-threonine + 16 L-cysteine + 12 L-tryptophan + 41 L-methionine + 207 L-leucine + 104 L-valine + 119 L-isoleucine + 129 L-lysine + 80 L-proline + 53 L-histidine + 66 L-phenylalanine + 43 L-tyrosine  (cytoplasm)

12809. KLMA_30233 signal peptide recognition
   KLMA 30233 peptide → KLMA 30233 translocate 1  (cytoplasm)

12810. KLMA_30233 signal peptide recognition
   KLMA 30233 translocate 1 → KLMA 30233 translocate 2  (cytoplasm)

12811. Biding of KLMA_30233-SRPC-SRC to the translocator SEC61C SRCPC and SRC dissociation
   2 H2O + 2 GTP + KLMA 30233 translocate 2 → H+ + 2 phosphate + 2 GDP + KLMA 30233 translocate 3  (cytoplasm)

12812. Biding of KLMA_30233-SRPC-SRC to the translocator SEC61C alternative SRCPC and SRC dissociation
   2 H2O + 2 GTP + KLMA 30233 translocate 2 → H+ + 2 phosphate + 2 GDP + KLMA 30233 translocate 3  (cytoplasm)

12813. KLMA_30234 signal peptide recognition
   KLMA 30234 peptide → KLMA 30234 translocate 1  (cytoplasm)

12814. KLMA_30234 signal peptide recognition
   KLMA 30234 translocate 1 → KLMA 30234 translocate 2  (cytoplasm)

12815. Biding of KLMA_30234-SRPC-SRC to the translocator SEC61C SRCPC and SRC dissociation
   2 H2O + 2 GTP + KLMA 30234 translocate 2 → H+ + 2 phosphate + 2 GDP + KLMA 30234 translocate 3  (cytoplasm)

12816. Biding of KLMA_30234-SRPC-SRC to the translocator SEC61C alternative SRCPC and SRC dissociation
   2 H2O + 2 GTP + KLMA 30234 translocate 2 → H+ + 2 phosphate + 2 GDP + KLMA 30234 translocate 3  (cytoplasm)